De Novo Triacylglycerol Biosynthesis TG(a-21:0/i-13:0/i-19:0) (SMP0110606, PW111649)

Organism: Bos taurus
Category: Metabolic

Description
A triglyceride (TG, triacylglycerol, TAG, or triacylglyceride) is an ester derived from glycerol and three fatty acids. Triglycerides are the main constituents of body fat in humans and other animals, as well as vegetable fat. They are also present in the blood to enable the bidirectional transference of adipose fat and blood glucose from the liver, and are a major component of human skin oils (Wikipedia). De novo biosynthesis of triglycerides is also known as the phosphatidic acid pathway, and it is mainly associated with the liver and adipose tissue. All membrane-localized enzymes are coloured dark green in the image. First, dihydroxyacetone phosphate (or glycerone phosphate) from glycolysis is used by the cytosolic enzyme glycerol-3-phosphate dehydrogenase [NAD(+)] to synthesize sn-glycerol 3-phosphate. Second, the mitochondrial outer membrane enzyme glycerol-3-phosphate acyltransferase esterifies an acyl-group to the sn-1 position of sn-glycerol 3-phosphate to form 1-acyl-sn-glycerol 3-phosphate (lysophosphatidic acid or LPA). The next three steps are localized to the endoplasmic reticulum membrane. The enzyme 1-acyl-sn-glycerol-3-phosphate acyltransferase converts LPA into phosphatidic acid (1,2-diacyl-sn-glycerol 3-phosphate) by esterifying an acyl-group to the sn-2 position of the glycerol backbone. Next, magnesium-dependent phosphatidate phosphatase catalyzes the conversion of phosphatidic acid into diacylglycerol. Last, the enzyme diacylglycerol O-acyltransferase synthesizes triacylglycerol from diacylglycerol and a fatty acyl-CoA.

Proteins
Glycerol-3-phosphate dehydrogenase [NAD(+)], cytoplasmic (GPD1, Q5EA88); Dihydroxyacetone phosphate acyltransferase (GNPAT, A4IF87); Lipin 1 (LPIN1, E1BPE8); Diacylglycerol O-acyltransferase 1 (DGAT1, Q8MK44); 1-acyl-sn-glycerol-3-phosphate acyltransferase alpha (AGPAT1, Q95JH2)

Metabolites
Anteisoheneicosanoyl-CoA; Coenzyme A; DG(a-21:0/i-13:0/0:0); Dihydroxyacetone phosphate; Glycerol 3-phosphate; Hydrogen Ion; Isononadecanoyl-CoA; Isotridecanoyl-CoA; LPA(a-21:0/0:0); NAD; NADH; PA(a-21:0/i-13:0); Phosphate; TG(a-21:0/i-13:0/i-19:0); Water

Reactions and transport
1. NADH + Dihydroxyacetone phosphate + Hydrogen Ion => NAD + Glycerol 3-phosphate; enzyme: Glycerol-3-phosphate dehydrogenase [NAD(+)], cytoplasmic (GPD1)
2. Anteisoheneicosanoyl-CoA + Glycerol 3-phosphate => Coenzyme A + LPA(a-21:0/0:0); enzyme: Dihydroxyacetone phosphate acyltransferase (GNPAT)
3. Transport: LPA(a-21:0/0:0) [Mitochondrial Outer Membrane] => LPA(a-21:0/0:0) [Endoplasmic Reticulum Membrane]
4. Isotridecanoyl-CoA + LPA(a-21:0/0:0) => Coenzyme A + PA(a-21:0/i-13:0); enzyme: 1-acyl-sn-glycerol-3-phosphate acyltransferase alpha (AGPAT1)
5. Water + PA(a-21:0/i-13:0) => DG(a-21:0/i-13:0/0:0) + Phosphate; enzyme: Lipin 1 (LPIN1)
6. DG(a-21:0/i-13:0/0:0) + Isononadecanoyl-CoA => Coenzyme A + TG(a-21:0/i-13:0/i-19:0); enzyme: Diacylglycerol O-acyltransferase 1 (DGAT1)

Linked pathways
Glycolysis via Dihydroxyacetone phosphate